# Histidine metabolism - Amycolatopsis sp. AA4
KEGG pathway amyc00340
Organism: Amycolatopsis sp. AA4 (Prokaryotes > Bacteria > Actinomycetota > Amycolatopsis)
Derived from the reference map by orthology, which does not show that the pathway is active here.
Class: Metabolism > Amino acid metabolism

[Histidine biosynthesis, PRPP => histidine (module M00026, complete in this genome)]
Step 1: 5-Phospho-alpha-D-ribose 1-diphosphate <=> 1-(5-Phospho-D-ribosyl)-ATP. 1-(5-Phospho-D-ribosyl)-ATP + Diphosphate <=> ATP + 5-Phospho-alpha-D-ribose 1-diphosphate (R01071, EC 2.4.2.17). Catalysed by ATP phosphoribosyltransferase: CU254_18170.
Step 2: 1-(5-Phospho-D-ribosyl)-ATP => Phosphoribosyl-AMP. 1-(5-Phospho-D-ribosyl)-ATP + H2O <=> Phosphoribosyl-AMP + Diphosphate (R04035, EC 3.6.1.31). Catalysed by phosphoribosyl-ATP pyrophosphohydrolase: CU254_18165.
Step 3: Phosphoribosyl-AMP => 5-(5-Phospho-D-ribosylaminoformimino)-1-(5-phosphoribosyl)-imidazole-4-carboxamide. Phosphoribosyl-AMP + H2O <=> 5-(5-Phospho-D-ribosylaminoformimino)-1-(5-phosphoribosyl)-imidazole-4-carboxamide (R04037, EC 3.5.4.19). Catalysed by phosphoribosyl-AMP cyclohydrolase: CU254_09305.
Step 4: 5-(5-Phospho-D-ribosylaminoformimino)-1-(5-phosphoribosyl)-imidazole-4-carboxamide <=> N-(5'-Phospho-D-1'-ribulosylformimino)-5-amino-1-(5''-phospho-D-ribosyl)-4-imidazolecarboxamide (R04640, EC 5.3.1.16). Catalysed by phosphoribosyl isomerase A: CU254_09255.
Step 5: N-(5'-Phospho-D-1'-ribulosylformimino)-5-amino-1-(5''-phospho-D-ribosyl)-4-imidazolecarboxamide => D-erythro-1-(Imidazol-4-yl)glycerol 3-phosphate. N-(5'-Phospho-D-1'-ribulosylformimino)-5-amino-1-(5''-phospho-D-ribosyl)-4-imidazolecarboxamide + L-Glutamine <=> D-erythro-1-(Imidazol-4-yl)glycerol 3-phosphate + 1-(5'-Phosphoribosyl)-5-amino-4-imidazolecarboxamide + L-Glutamate (R04558, EC 4.3.2.10). Catalysed by imidazole glycerol-phosphate synthase subunit HisF: CU254_09300; imidazole glycerol-phosphate synthase subunit HisH: CU254_09250.
Step 6: D-erythro-1-(Imidazol-4-yl)glycerol 3-phosphate => 3-(Imidazol-4-yl)-2-oxopropyl phosphate. D-erythro-1-(Imidazol-4-yl)glycerol 3-phosphate <=> 3-(Imidazol-4-yl)-2-oxopropyl phosphate + H2O (R03457, EC 4.2.1.19). Catalysed by imidazoleglycerol-phosphate dehydratase: CU254_09185.
Step 7: 3-(Imidazol-4-yl)-2-oxopropyl phosphate <=> L-Histidinol phosphate. L-Histidinol phosphate + 2-Oxoglutarate <=> 3-(Imidazol-4-yl)-2-oxopropyl phosphate + L-Glutamate (R03243, EC 2.6.1.9). Catalysed by histidinol-phosphate aminotransferase: CU254_41520, CU254_28520, CU254_29265, hisC (CU254_40675), CU254_09180.
Step 8: L-Histidinol phosphate => L-Histidinol. L-Histidinol phosphate + H2O <=> L-Histidinol + Orthophosphate (R03013, EC 3.1.3.15). Catalysed by histidinol-phosphatase: hisN (CU254_03360).
Step 9: L-Histidinol => L-Histidinal. L-Histidinol + NAD+ <=> L-Histidinal + NADH + H+ (R03012, EC 1.1.1.23). Catalysed by histidinol dehydrogenase: hisD (CU254_09175).
Step 10: L-Histidinal => L-Histidine. L-Histidinal + H2O + NAD+ <=> L-Histidine + NADH + H+ (R01163, EC 1.1.1.23). Catalysed by histidinol dehydrogenase: hisD.

[Histidine degradation, histidine => N-formiminoglutamate => glutamate (module M00045, complete in this genome)]
Step 1: L-Histidine => Urocanate. L-Histidine <=> Urocanate + Ammonia (R01168, EC 4.3.1.3). Catalysed by histidine ammonia-lyase: CU254_10140, hutH (CU254_04920).
Step 2: Urocanate => 4-Imidazolone-5-propanoate. 4-Imidazolone-5-propanoate <=> Urocanate + H2O (R02914, EC 4.2.1.49). Catalysed by urocanate hydratase: CU254_04925.
Step 3: 4-Imidazolone-5-propanoate => N-Formimino-L-glutamate. 4-Imidazolone-5-propanoate + H2O <=> N-Formimino-L-glutamate (R02288, EC 3.5.2.7). Catalysed by imidazolonepropionase: CU254_04940.
Step 4: N-Formimino-L-glutamate => N-Formyl-L-glutamate. Reaction R02286. No gene is listed for this step.
Step 5: N-Formyl-L-glutamate => L-Glutamate. Reaction R00525. No gene is listed for this step.
- Alternative to steps 4-5: N-Formimino-L-glutamate => L-Glutamate. N-Formimino-L-glutamate + H2O <=> L-Glutamate + Formamide (R02285, EC 3.5.3.8). Catalysed by formiminoglutamase: hutG (CU254_16605).

[Ergothioneine biosynthesis, bacteria, histidine => ergothioneine (module M01062, partly present)]
Step 1: L-Glutamate + L-Cysteine => gamma-L-Glutamyl-L-cysteine. ATP + L-Glutamate + L-Cysteine <=> ADP + Orthophosphate + gamma-L-Glutamyl-L-cysteine (R00894, EC 6.3.2.2). Catalysed by glutamate---cysteine ligase: CU254_17945.
Step 2: New starting compound: L-Histidine => Hercynine. L-Histidine + 3 S-Adenosyl-L-methionine + H+ <=> Hercynine + 3 S-Adenosyl-L-homocysteine (R01169, EC 2.1.1.44). Catalysed by L-histidine Nalpha-methyltransferase: egtD (CU254_17960).
Step 3: gamma-L-Glutamyl-L-cysteine + Hercynine => gamma-L-Glutamyl-S-(hercyn-2-yl)-L-cysteine S-oxide. Hercynine + gamma-L-Glutamyl-L-cysteine + Oxygen <=> gamma-L-Glutamyl-S-(hercyn-2-yl)-L-cysteine S-oxide + H2O (R11013, EC 1.14.99.50). Catalysed by gamma-glutamyl hercynylcysteine S-oxide synthase: CU254_17950.
Step 4: gamma-L-Glutamyl-S-(hercyn-2-yl)-L-cysteine S-oxide => S-(Hercyn-2-yl)-L-cysteine S-oxide. gamma-L-Glutamyl-S-(hercyn-2-yl)-L-cysteine S-oxide + H2O <=> S-(Hercyn-2-yl)-L-cysteine S-oxide + L-Glutamate (R11021, EC 3.5.1.118). Catalysed by gamma-glutamyl hercynylcysteine S-oxide hydrolase: egtC (CU254_17955).
Step 5: S-(Hercyn-2-yl)-L-cysteine S-oxide => Ergothioneine. Reaction R11023. No gene is listed for this step.

[Further reactions]
- Imidazole-4-acetaldehyde => Imidazole-4-acetate. Imidazole-4-acetaldehyde + NAD+ + H2O <=> Imidazole-4-acetate + NADH + H+ (R04065, EC 1.2.1.3). Catalysed by aldehyde dehydrogenase (NAD+): CU254_02975, CU254_22060.
- N-Methylhistamine => Methylimidazole acetaldehyde. N-Methylhistamine + H2O + Oxygen <=> Methylimidazole acetaldehyde + Ammonia + Hydrogen peroxide (R04674, EC 1.4.3.4). Catalysed by monoamine oxidase: CU254_12940.

[Modules complete in this genome]
- Histidine biosynthesis, PRPP => histidine (M00026)
- Histidine degradation, histidine => N-formiminoglutamate => glutamate (M00045)
